Carbapenem biosynthesis - Salmonella enterica subsp. enterica serovar Heidelberg 41578
KEGG pathway seeh00332
Organism: Salmonella enterica subsp. enterica serovar Heidelberg 41578 (Prokaryotes > Bacteria > Enterobacteria > Salmonella)
Derived from the reference map by orthology, which does not show that the pathway is active here.
Class: Metabolism > Biosynthesis of other secondary metabolites

## Reactions
* L-Glutamate => L-Glutamyl 5-phosphate. ATP + L-Glutamate <=> ADP + L-Glutamyl 5-phosphate (R00239, EC 2.7.2.11). Catalysed by glutamate 5-kinase: SEEH1578_10710.
* L-Glutamyl 5-phosphate => L-Glutamate 5-semialdehyde. L-Glutamate 5-semialdehyde + Orthophosphate + NADP+ <=> L-Glutamyl 5-phosphate + NADPH + H+ (R03313, EC 1.2.1.41). Catalysed by glutamate-5-semialdehyde dehydrogenase: proA (SEEH1578_10715).
